A KEGG organism pathway
Organism: Alkalimarinus sediminis (Prokaryotes > Bacteria > other Gammaproteobacteria > Alkalimarinus)
Genes are placed on KEGG's reference pathway by orthology. The organism may not use every step.

## Reactions
2-Hydroxymuconate <=> gamma-Oxalocrotonate (R03966, EC 5.3.2.6). Catalysed by 4-oxalocrotonate tautomerase: NNL22_00805.
2-Hydroxy-5-methyl-cis,cis-muconate <=> 2-Oxo-5-methyl-cis-muconate (R05389, EC 5.3.2.6). Catalysed by 4-oxalocrotonate tautomerase: NNL22_00805.
Phenol => 4-Hydroxybenzoate. 4-Hydroxybenzoate <=> Phenol + CO2 (R01238, EC 4.1.1.61). Catalysed by flavin prenyltransferase: NNL22_02475.
1-Hydroxymethylnaphthalene => 1-Naphthaldehyde. 1-Hydroxymethylnaphthalene + NAD+ <=> 1-Naphthaldehyde + NADH + H+ (R06917, EC 1.1.1.1). Catalysed by S-(hydroxymethyl)glutathione dehydrogenase / alcohol dehydrogenase: NNL22_06930.
(2-Naphthyl)methanol => 2-Naphthaldehyde. (2-Naphthyl)methanol + NAD+ <=> 2-Naphthaldehyde + NADH + H+ (R06927, EC 1.1.1.1). Catalysed by S-(hydroxymethyl)glutathione dehydrogenase / alcohol dehydrogenase: NNL22_06930.

This pathway is Degradation of aromatic compounds - Alkalimarinus sediminis.
KEGG pathway asem01220
Class: Pathway map
